Pentose phosphate pathway in Escherichia coli DEC2D
Subsystem of AGORA2 Escherichia coli DEC2D, a genome-scale metabolic model of Escherichia coli DEC2D, version 2.01. It holds 31 reactions and 48 genes.

1. 5-dehydro-D-gluconate reductase (5DGLCNR), EC 1.1.1.69
   5-Dehydro-D-gluconate + H+ + NADPH <=> D-gluconate + NADP+  (cytosol)
   Genes: BE94_RS00150 or WP_000998695.1

2. Gluconate dehydratase (GLCND), EC 4.2.1.39
   D-gluconate => 2-Dehydro-3-deoxy-D-gluconate + H2O  (cytosol)
   Genes: WP_001273783.1

3. gluconokinase (GNK), EC 2.7.1.12
   ATP + D-gluconate => 6-Phospho-D-gluconate + ADP + H+  (cytosol)
   Genes: (BE94_RS04800 or WP_000108320.1 or BE94_RS00140) or (BE94_RS00140 or BE94_RS04800 or WP_000108320.1)

4. 6-phosphogluconate dehydratase (EDD), EC 4.2.1.12
   6-Phospho-D-gluconate => 2-Dehydro-3-deoxy-D-gluconate 6-phosphate + H2O  (cytosol)
   Genes: 868141.3.2155_2.peg

5. 2-dehydro-3-deoxy-phosphogluconate aldolase (EDA), EC 4.1.2.14
   2-Dehydro-3-deoxy-D-gluconate 6-phosphate => Glyceraldehyde 3-phosphate + Pyruvate  (cytosol)

6. 2-Deoxy-D-ribose-5-phosphate acetaldehyde-lyase (DRPAr), EC 4.1.2.4
   2-deoxy-D-ribose 5-phosphate(2-) <=> Acetaldehyde + Glyceraldehyde 3-phosphate  (cytosol)
   Genes: BE94_RS22280

7. Transaldolase (TALA), EC 2.2.1.2
   Glyceraldehyde 3-phosphate + Sedoheptulose 7-phosphate <=> D-Erythrose 4-phosphate + D-Fructose 6-phosphate  (cytosol)
   Genes: 868141.3.282_41.peg or 868141.3.3018_41.peg

8. Sedoheptulose 1,7-bisphosphate D-glyceraldehyde-3-phosphate-lyase (FBA3), EC 4.1.2.13
   Sedoheptulose 1,7-bisphosphate <=> Dihydroxyacetone phosphate + D-Erythrose 4-phosphate  (cytosol)
   Genes: BE94_RS07505 or BE94_RS11350 or WP_000440775.1

9. Transketolase (TKT2), EC 2.2.1.1
   D-Erythrose 4-phosphate + D-xylulose 5-phosphate(2-) <=> D-Fructose 6-phosphate + Glyceraldehyde 3-phosphate  (cytosol)
   Genes: 868141.3.3019_42.peg or 868141.3.3498_42.peg or 868141.3.4555_42.peg

10. D-xylulose-5-phosphate:thiamin diphosphate glycolaldehydetransferase (TDPGAT)
   H+ + Thiamine diphosphate + D-xylulose 5-phosphate(2-) <=> alpha,beta-Dihydroxyethyl-ThDP + Glyceraldehyde 3-phosphate  (cytosol)
   Genes: WP_000006814.1

11. Transketolase (TKT1), EC 2.2.1.1
   alpha-D-Ribose 5-phosphate + D-xylulose 5-phosphate(2-) <=> Glyceraldehyde 3-phosphate + Sedoheptulose 7-phosphate  (cytosol)
   Genes: 868141.3.3019_42.peg or 868141.3.3498_42.peg or 868141.3.4555_42.peg

12. ATPSedoheptulose 7-phosphate 1-phosphotransferase (PFK_3), EC 2.7.1.11
   ATP + Sedoheptulose 7-phosphate => ADP + H+ + Sedoheptulose 1,7-bisphosphate  (cytosol)
   Genes: BE94_RS02085

13. Phosphogluconate Dehydrogenase (GND), EC 1.1.1.351, 1.1.1.44
   6-Phospho-D-gluconate + NADP+ => CO2 + NADPH + D-ribulose 5-phosphate(2-)  (cytosol)
   Genes: 868141.3.2505_18.peg

14. Ribulose 5-Phosphate 3-Epimerase (RPE), EC 5.1.3.1
   D-ribulose 5-phosphate(2-) <=> D-xylulose 5-phosphate(2-)  (cytosol)
   Genes: BE94_RS05055 or WP_000816280.1

15. Ribose-5-Phosphate Isomerase (RPI), EC 5.3.1.6
   alpha-D-Ribose 5-phosphate <=> D-ribulose 5-phosphate(2-)  (cytosol)

16. Deoxyribokinase (DRBK), EC 2.7.1.15
   ATP + 2-deoxy-D-ribose => 2-deoxy-D-ribose 5-phosphate(2-) + ADP + H+  (cytosol)
   Genes: WP_001339851.1 or WP_000196715.1 or BE94_RS21865 or BE94_RS03010 or WP_000285497.1

17. 2-Deoxy-D-Ribose 1-Phosphate 1, 5-Phosphomutase Ec:5.4.2.7 (r0570)
   2-Deoxy-D-ribose 1-phosphate <=> 2-deoxy-D-ribose 5-phosphate(2-)  (cytosol)
   Genes: (WP_000816471.1 or WP_000090650.1 or BE94_RS22270) or BE94_RS00765

18. glucose 6-phosphate dehydrogenase (G6PDH2)
   D-Glucose 6-phosphate + NADP+ => 6-phospho-D-glucono-1,5-lactone + H+ + NADPH  (cytosol)
   Genes: WP_000301727.1 or BE94_RS13500

19. 6-Phosphogluconolactonase (PGL), EC 3.1.1.31
   6-phospho-D-glucono-1,5-lactone + H2O => 6-Phospho-D-gluconate + H+  (cytosol)
   Genes: 868141.3.972_32.peg

20. Glucose dehydrogenase (ubiquinone-8 as acceptor), periplasmatic (GLCDepp)
   D-glucose [periplasm] + H2O [periplasm] + Ubiquinone-8 [cytosol] => D-gluconate [periplasm] + H+ [periplasm] + Ubiquinol-8 [cytosol]

21. beta-D-Glucose:quinone 1-oxoreductase (menaquinone) (GNOXmq)
   beta D-glucose + Menaquinone 8 <=> Gluconolactone + Menaquinol 8  (cytosol)
   Genes: 868141.3.404_17.peg

22. beta-D-Glucose:quinone 1-oxoreductase (ubiquinone), irreversible (GNOXuqi)
   beta D-glucose + Ubiquinone-8 => Gluconolactone + Ubiquinol-8  (cytosol)
   Genes: 868141.3.404_17.peg

23. ATP:Sedoheptulose 1-Phosphotransferase (HMR_9800), EC 2.7.1.3
   Sedoheptulose + ATP <=> Sedoheptulose 1-phosphate + ADP + H+  (cytosol)
   Genes: BE94_RS01750

24. L-idonate 5-dehydrogenase (IDOND), EC 1.1.1.264
   5-Dehydro-D-gluconate + H+ + NADH <=> L-Idonate + NAD+  (cytosol)
   Genes: (WP_001197411.1 or BE94_RS00145) or (WP_001197411.1 or BE94_RS00145)

25. L-indonate 5-dehydrogenase (NADP) (IDOND2), EC 1.1.1.264
   5-Dehydro-D-gluconate + H+ + NADPH => L-Idonate + NADP+  (cytosol)
   Genes: (WP_001197411.1 or BE94_RS00145) or (BE94_RS00145 or WP_001197411.1)

26. Phosphopentomutase (PPM), EC 5.4.2.-, 5.4.2.2, 5.4.2.7
   alpha-D-Ribose 1-phosphate <=> alpha-D-Ribose 5-phosphate  (cytosol)
   Genes: (WP_000090650.1 or BE94_RS22270 or WP_000816471.1) or (WP_000775765.1 or BE94_RS15705) or BE94_RS00765

27. Phosphoribosylpyrophosphate Synthetase (PRPPS), EC 2.7.6.1
   ATP + alpha-D-Ribose 5-phosphate <=> AMP + H+ + 5-Phospho-alpha-D-ribose 1-diphosphate  (cytosol)
   Genes: (WP_001298109.1 or BE94_RS16265) or WP_000226819.1

28. Ribokinase (RBK), EC 2.7.1.15
   ATP + D-ribose => ADP + H+ + alpha-D-Ribose 5-phosphate  (cytosol)
   Genes: BE94_RS03010 or WP_000285497.1 or WP_000196715.1 or WP_001339851.1 or BE94_RS21865

29. D-Ribulokinase (RBK_D), EC 2.7.1.47
   ATP + D-ribulose => ADP + H+ + D-ribulose 5-phosphate(2-)  (cytosol)
   Genes: (BE94_RS21875 or WP_000951866.1) or (WP_001195612.1 or BE94_RS11315)

30. L-ribulokinase (L-ribulose) (RBK_L1), EC 2.7.1.16
   ATP + L-Ribulose => ADP + H+ + L-Ribulose 5-phosphate  (cytosol)
   Genes: BE94_RS21875 or WP_000951866.1

31. Xylulokinase (XYLK), EC 2.7.1.17
   ATP + D-xylulose => ADP + H+ + D-xylulose 5-phosphate(2-)  (cytosol)
   Genes: BE94_RS11415 or BE94_RS04115